Path2Models BMID000000140538: Dioxin degradation
Organism: Pediococcus pentosaceus (strain ATCC 25745 / 183-1w)
2 reactions and 1 gene.
The model assigns no subsystems; reactions are grouped by the KEGG pathway of their KEGG reaction, so a group may be only a fragment of its pathway. Arrows are two-way because the pipeline did not curate directions.

reaction | equation | compartment | EC | gene rule | PMID
acetaldehyde:NAD+ oxidoreductase (CoA-acetylating) | H(+) + NADH(2-) + acetyl-CoA(4-) <=> CoA + acetaldehyde + NAD(+) | intracellular | 1.2.1.10 | - | -
R03966 | (3E)-2-oxohex-3-enedioate <=> (3E)-2-oxohex-3-enedioate | intracellular | 5.3.2.-, 5.3.2.6 | thmT [PEPE_0914] | -